Model exported by TranSyT software (ecunha1996/transyt_paper): Transport (part 2 of 12)
Organism: an organism or community that the file does not name
2149 reactions and 68 genes.
The model file names no subsystems; reactions are grouped by the subsystem or pathway that their identifiers have in BiGG, VMH, KEGG or MetaCyc, so a group may be only a fragment of its pathway.

234. TO1015390
   n-acetyl-alpha-d-galactosamine 1-phosphate [external] + H+ [external] => n-acetyl-alpha-d-galactosamine 1-phosphate [internal] + H+ [internal]
   Genes: BBMN68_1664

235. TO1015466
   fructoselysine [external] + H+ [external] => fructoselysine [internal] + H+ [internal]
   Genes: BBMN68_512 or BBMN68_1448 or BBMN68_911 or BBMN68_1593

236. TO1002158
   N1,N12-Diacetylspermine [external] + H+ [external] => H+ [internal] + N1,N12-Diacetylspermine [internal]
   Genes: BBMN68_512 or BBMN68_1448

237. TR0000150
   Cyanide [internal] <=> Cyanide [external]
   Genes: BBMN68_1252

238. TR6900007
   NADH [internal] + NADP+ [internal] + H+ [external] <=> NADPH [internal] + nadide [internal] + H+ [internal]
   Genes: BBMN68_597 and BBMN68_595

239. TO1003025
   Ribulose [external] + H+ [external] => Ribulose [internal] + H+ [internal]
   Genes: BBMN68_1664

240. TO1008711
   6-Deoxy-2,3-di-O-methyl-D-allo-hexose [external] + H+ [external] => H+ [internal] + 6-Deoxy-2,3-di-O-methyl-D-allo-hexose [internal]
   Genes: BBMN68_1664

241. TO1005202
   Hypoglycin A [external] + H+ [external] => H+ [internal] + Hypoglycin A [internal]
   Genes: BBMN68_512 or BBMN68_1448 or BBMN68_911 or BBMN68_1593

242. TO1003019
   N-Acetyl-beta-D-galactosamine [external] + H+ [external] => N-Acetyl-beta-D-galactosamine [internal] + H+ [internal]
   Genes: BBMN68_1664

243. TO1001251
   L-Homocystine [external] + H+ [external] => H+ [internal] + L-Homocystine [internal]
   Genes: BBMN68_512 or BBMN68_1448 or BBMN68_911 or BBMN68_1593

244. TR0001048
   orthoarsenic acid [internal] <=> orthoarsenic acid [external]
   Genes: BBMN68_1252

245. TO1002104
   n-methyl-l-histidine [external] + H+ [external] => n-methyl-l-histidine [internal] + H+ [internal]
   Genes: BBMN68_512 or BBMN68_1448 or BBMN68_911 or BBMN68_1593

246. TO1001257
   L-Galactose [external] + H+ [external] => L-Galactose [internal] + H+ [internal]
   Genes: BBMN68_1664

247. TO1003460
   Carglumic acid [external] + H+ [external] => Carglumic acid [internal] + H+ [internal]
   Genes: BBMN68_512 or BBMN68_1448 or BBMN68_911 or BBMN68_1593

248. TI0020939
   S-(2E,6E)-Farnesyl-L-cysteine [internal] => S-(2E,6E)-Farnesyl-L-cysteine [external]
   Genes: BBMN68_208

249. TO1002127
   H+ [external] + 3,6-Dideoxy-L-galactose [external] => 3,6-Dideoxy-L-galactose [internal] + H+ [internal]
   Genes: BBMN68_1664

250. TO3000315
   H2O [internal] + 1-dehydro-l-sorbose [external] + Adenosine 5'-triphosphate [internal] => 1-dehydro-l-sorbose [internal] + adenosine 5'-diphosphate [internal] + Phosphoric acid [internal]
   Genes: (BBMN68_1728 and BBMN68_1726 and BBMN68_1727) or (BBMN68_77 and BBMN68_76 and BBMN68_75 and BBMN68_74)

251. TO3000312
   H2O [internal] + d-arabinol [external] + Adenosine 5'-triphosphate [internal] => adenosine 5'-diphosphate [internal] + Phosphoric acid [internal] + d-arabinol [internal]
   Genes: (BBMN68_1728 and BBMN68_1726 and BBMN68_1727) or (BBMN68_77 and BBMN68_76 and BBMN68_75 and BBMN68_74)

252. TO3000307
   H2O [internal] + N-Acetyl-beta-D-galactosamine [external] + Adenosine 5'-triphosphate [internal] => N-Acetyl-beta-D-galactosamine [internal] + adenosine 5'-diphosphate [internal] + Phosphoric acid [internal]
   Genes: (BBMN68_1728 and BBMN68_1726 and BBMN68_1727) or (BBMN68_77 and BBMN68_76 and BBMN68_75 and BBMN68_74)

253. TO1003884
   d-erythro-hexulose [external] + H+ [external] => d-erythro-hexulose [internal] + H+ [internal]
   Genes: BBMN68_1664

254. TO3000308
   L-Xylofuranose [external] + H2O [internal] + Adenosine 5'-triphosphate [internal] => L-Xylofuranose [internal] + adenosine 5'-diphosphate [internal] + Phosphoric acid [internal]
   Genes: (BBMN68_1728 and BBMN68_1726 and BBMN68_1727) or (BBMN68_77 and BBMN68_76 and BBMN68_75 and BBMN68_74)

255. TO1003883
   D-talo-Hexose [external] + H+ [external] => D-talo-Hexose [internal] + H+ [internal]
   Genes: BBMN68_1664

256. TO1003882
   D-ido-Hexose [external] + H+ [external] => D-ido-Hexose [internal] + H+ [internal]
   Genes: BBMN68_1664

257. TO3000306
   H2O [internal] + Ribose [external] + Adenosine 5'-triphosphate [internal] => Ribose [internal] + adenosine 5'-diphosphate [internal] + Phosphoric acid [internal]
   Genes: (BBMN68_1728 and BBMN68_1726 and BBMN68_1727) or (BBMN68_77 and BBMN68_76 and BBMN68_75 and BBMN68_74)

258. TO1003881
   D-gulo-Hexose [external] + H+ [external] => H+ [internal] + D-gulo-Hexose [internal]
   Genes: BBMN68_1664

259. TO1003880
   D-Altrose [external] + H+ [external] => H+ [internal] + D-Altrose [internal]
   Genes: BBMN68_1664

260. TO3000309
   H2O [internal] + Adenosine 5'-triphosphate [internal] + beta-D-Ribofuranose [external] => adenosine 5'-diphosphate [internal] + beta-D-Ribofuranose [internal] + Phosphoric acid [internal]
   Genes: (BBMN68_1728 and BBMN68_1726 and BBMN68_1727) or (BBMN68_77 and BBMN68_76 and BBMN68_75 and BBMN68_74)

261. TO1003887
   3-Deoxy-D-fucose [external] + H+ [external] => 3-Deoxy-D-fucose [internal] + H+ [internal]
   Genes: BBMN68_1664

262. TO1003885
   5-amino-3,5-dideoxy-d-glycero-d-galacto-2-nonulosonic acid [external] + H+ [external] => 5-amino-3,5-dideoxy-d-glycero-d-galacto-2-nonulosonic acid [internal] + H+ [internal]
   Genes: BBMN68_1664

263. TO3000300
   H2O [internal] + D-ido-Hexose [external] + Adenosine 5'-triphosphate [internal] => D-ido-Hexose [internal] + adenosine 5'-diphosphate [internal] + Phosphoric acid [internal]
   Genes: (BBMN68_1728 and BBMN68_1726 and BBMN68_1727) or (BBMN68_77 and BBMN68_76 and BBMN68_75 and BBMN68_74)

264. TO1012344
   L-Cysteine S-conjugate [external] + H+ [external] => H+ [internal] + L-Cysteine S-conjugate [internal]
   Genes: BBMN68_512 or BBMN68_1448 or BBMN68_911 or BBMN68_1593

265. TO3000301
   H2O [internal] + ADP-aldose [external] + Adenosine 5'-triphosphate [internal] => ADP-aldose [internal] + adenosine 5'-diphosphate [internal] + Phosphoric acid [internal]
   Genes: (BBMN68_1728 and BBMN68_1726 and BBMN68_1727) or (BBMN68_77 and BBMN68_76 and BBMN68_75 and BBMN68_74)

266. TO3000302
   H2O [internal] + Adenosine 5'-triphosphate [internal] + L-Arabinitol [external] => L-Arabinitol [internal] + adenosine 5'-diphosphate [internal] + Phosphoric acid [internal]
   Genes: (BBMN68_1728 and BBMN68_1726 and BBMN68_1727) or (BBMN68_77 and BBMN68_76 and BBMN68_75 and BBMN68_74)

267. TO1000360
   purine base [external] + H+ [external] => purine base [internal] + H+ [internal]
   Genes: BBMN68_632 or BBMN68_1248

268. TO1000368
   d-lyxose [external] + H+ [external] => H+ [internal] + d-lyxose [internal]
   Genes: BBMN68_1664

269. TO1000366
   adonitol [external] + H+ [external] => H+ [internal] + adonitol [internal]
   Genes: BBMN68_1664

270. TR0004100
   Silver [internal] <=> Silver [external]
   Genes: BBMN68_1252

271. TO1000396
   L-Rhamnose [external] + H+ [external] => L-Rhamnose [internal] + H+ [internal]
   Genes: BBMN68_1664

272. TO1000397
   L-Ribulose [external] + H+ [external] => L-Ribulose [internal] + H+ [internal]
   Genes: BBMN68_1664

273. TO1001242
   2-deoxy-d-ribose [external] + H+ [external] => H+ [internal] + 2-deoxy-d-ribose [internal]
   Genes: BBMN68_1664

274. TO1000392
   erythrite [external] + H+ [external] => erythrite [internal] + H+ [internal]
   Genes: BBMN68_1664

275. TI0000001
   OH- [internal] => OH- [external]
   Genes: BBMN68_1150

276. TI3002452
   OH- [external] + Adenosine 5'-triphosphate [external] + calcium cation [internal] => adenosine 5'-diphosphate [external] + calcium cation [external] + Phosphoric acid [external] + H+ [external]
   Genes: BBMN68_1413

277. TZ3101377
   H2O [internal] + Mn2 [internal] + Adenosine 5'-triphosphate [internal] + calcium cation [external] => adenosine 5'-diphosphate [internal] + Phosphoric acid [internal] + Mn2 [external] + calcium cation [internal]
   Genes: BBMN68_1413

278. TZ3101375
   H2O [internal] + Cadmium [external] + Adenosine 5'-triphosphate [internal] + calcium cation [internal] => adenosine 5'-diphosphate [internal] + Phosphoric acid [internal] + calcium cation [external] + Cadmium [internal]
   Genes: BBMN68_1413

279. TZ3100001
   H2O [internal] + Adenosine 5'-triphosphate [internal] + H+ [internal] + calcium cation [external] => adenosine 5'-diphosphate [internal] + Phosphoric acid [internal] + calcium cation [internal] + H+ [external]
   Genes: BBMN68_1413

280. TZ3100028
   H2O [internal] + Adenosine 5'-triphosphate [internal] + Mn2 [external] + calcium cation [internal] => Mn2 [internal] + adenosine 5'-diphosphate [internal] + Phosphoric acid [internal] + calcium cation [external]
   Genes: BBMN68_1413

281. TR0000063
   calcium cation [external] <=> calcium cation [internal]
   Genes: BBMN68_1252

282. TZ3100029
   H2O [internal] + Adenosine 5'-triphosphate [internal] + calcium cation [internal] + H+ [external] => H+ [internal] + adenosine 5'-diphosphate [internal] + Phosphoric acid [internal] + calcium cation [external]
   Genes: BBMN68_1413

283. TO3000753
   OH- [external] + Adenosine 5'-triphosphate [external] + calcium cation [external] => adenosine 5'-diphosphate [external] + Phosphoric acid [external] + calcium cation [internal] + H+ [external]
   Genes: BBMN68_1413

284. TZ2900010
   calcium cation [internal] + H+ [external] => H+ [internal] + calcium cation [external]
   Genes: BBMN68_1413

285. TI3000014
   H2O [internal] + Adenosine 5'-triphosphate [internal] + calcium cation [internal] => adenosine 5'-diphosphate [internal] + Phosphoric acid [internal] + calcium cation [external]
   Genes: BBMN68_1413

286. TZ3101376
   H2O [internal] + Mn2 [internal] + Cadmium [external] + Adenosine 5'-triphosphate [internal] => adenosine 5'-diphosphate [internal] + Phosphoric acid [internal] + Cadmium [internal] + Mn2 [external]
   Genes: BBMN68_1413

287. TR0001012
   Cadmium [internal] <=> Cadmium [external]
   Genes: BBMN68_1252

288. TO3001049
   Cadmium [external] + OH- [external] + Adenosine 5'-triphosphate [external] => adenosine 5'-diphosphate [external] + Cadmium [internal] + Phosphoric acid [external] + H+ [external]
   Genes: BBMN68_1473 or BBMN68_1472 or BBMN68_1460

289. TI3000015
   H2O [internal] + Adenosine 5'-triphosphate [internal] + Cadmium [internal] => Cadmium [external] + adenosine 5'-diphosphate [internal] + Phosphoric acid [internal]
   Genes: BBMN68_1288

290. TR0000030
   Mn2 [internal] <=> Mn2 [external]
   Genes: BBMN68_1252

291. TO1000030
   Mn2 [external] + H+ [external] => Mn2 [internal] + H+ [internal]
   Genes: BBMN68_512 or BBMN68_1448 or BBMN68_1014

292. TI2000030
   Mn2 [internal] + H+ [external] => H+ [internal] + Mn2 [external]
   Genes: BBMN68_1413

293. TO3001153
   H2O [internal] + Adenosine 5'-triphosphate [internal] + Mn2 [external] => Mn2 [internal] + adenosine 5'-diphosphate [internal] + Phosphoric acid [internal]
   Genes: BBMN68_1413

294. TI3000027
   H2O [internal] + Mn2 [internal] + Adenosine 5'-triphosphate [internal] => adenosine 5'-diphosphate [internal] + Phosphoric acid [internal] + Mn2 [external]
   Genes: BBMN68_1413

295. TR0000001
   OH- [internal] <=> OH- [external]
   Genes: BBMN68_1252

296. TI0014231
   1,2-Diacyl-3-(6-sulfo-alpha-D-quinovosyl)-sn-glycerol [internal] => 1,2-Diacyl-3-(6-sulfo-alpha-D-quinovosyl)-sn-glycerol [external]
   Genes: BBMN68_208

297. TO1000383
   shikimate [external] + H+ [external] => shikimate [internal] + H+ [internal]
   Genes: BBMN68_1264

298. TO1001239
   d-erythrose [external] + H+ [external] => H+ [internal] + d-erythrose [internal]
   Genes: BBMN68_1664

299. TI3000465
   OH- [internal] + Adenosine 5'-triphosphate [internal] + acetate [internal] => H+ [internal] + adenosine 5'-diphosphate [internal] + Phosphoric acid [internal] + acetate [external]
   Genes: BBMN68_1722

300. TO1008290
   c-1027 chromophore [external] + H+ [external] => c-1027 chromophore [internal] + H+ [internal]
   Genes: BBMN68_849

301. TO1001654
   3-iodo-l-tyrosine [external] + H+ [external] => 3-iodo-l-tyrosine [internal] + H+ [internal]
   Genes: BBMN68_512 or BBMN68_1448 or BBMN68_911 or BBMN68_1593

302. TO1023469
   n-acetyl-alpha-d-glucosamine [external] + H+ [external] => H+ [internal] + n-acetyl-alpha-d-glucosamine [internal]
   Genes: BBMN68_1664

303. TO0000137
   2-Hydroxytricarballylic acid [external] => 2-Hydroxytricarballylic acid [internal]
   Genes: BBMN68_888

304. TO3000330
   H2O [internal] + Adenosine 5'-triphosphate [internal] + alpha-l-rhamnose [external] => adenosine 5'-diphosphate [internal] + Phosphoric acid [internal] + alpha-l-rhamnose [internal]
   Genes: (BBMN68_1728 and BBMN68_1726 and BBMN68_1727) or (BBMN68_77 and BBMN68_76 and BBMN68_75 and BBMN68_74)

305. TO3000329
   H2O [internal] + Adenosine 5'-triphosphate [internal] + D-Sorbitol [external] => D-Sorbitol [internal] + adenosine 5'-diphosphate [internal] + Phosphoric acid [internal]
   Genes: (BBMN68_1728 and BBMN68_1726 and BBMN68_1727) or (BBMN68_77 and BBMN68_76 and BBMN68_75 and BBMN68_74)

306. TO3000327
   H2O [internal] + Adenosine 5'-triphosphate [internal] + 6-deoxy-l-fructose [external] => adenosine 5'-diphosphate [internal] + Phosphoric acid [internal] + 6-deoxy-l-fructose [internal]
   Genes: (BBMN68_1728 and BBMN68_1726 and BBMN68_1727) or (BBMN68_77 and BBMN68_76 and BBMN68_75 and BBMN68_74)

307. TO3000328
   H2O [internal] + beta-Neu5Ac [external] + Adenosine 5'-triphosphate [internal] => beta-Neu5Ac [internal] + adenosine 5'-diphosphate [internal] + Phosphoric acid [internal]
   Genes: (BBMN68_1728 and BBMN68_1726 and BBMN68_1727) or (BBMN68_77 and BBMN68_76 and BBMN68_75 and BBMN68_74)

308. TI3000010
   H2O [internal] + Adenosine 5'-triphosphate [internal] + H+ [internal] => adenosine 5'-diphosphate [internal] + Phosphoric acid [internal] + H+ [external]
   Genes: BBMN68_1413

309. TO3000320
   H2O [internal] + Adenosine 5'-triphosphate [internal] + beta-D-Fucose [external] => beta-D-Fucose [internal] + adenosine 5'-diphosphate [internal] + Phosphoric acid [internal]
   Genes: (BBMN68_1728 and BBMN68_1726 and BBMN68_1727) or (BBMN68_77 and BBMN68_76 and BBMN68_75 and BBMN68_74)

310. TO3000325
   H2O [internal] + Adenosine 5'-triphosphate [internal] + L-Rhamnose [external] => L-Rhamnose [internal] + adenosine 5'-diphosphate [internal] + Phosphoric acid [internal]
   Genes: (BBMN68_1728 and BBMN68_1726 and BBMN68_1727) or (BBMN68_77 and BBMN68_76 and BBMN68_75 and BBMN68_74)

311. TO3000326
   H2O [internal] + Adenosine 5'-triphosphate [internal] + beta-d-mannose [external] => beta-d-mannose [internal] + adenosine 5'-diphosphate [internal] + Phosphoric acid [internal]
   Genes: (BBMN68_1728 and BBMN68_1726 and BBMN68_1727) or (BBMN68_77 and BBMN68_76 and BBMN68_75 and BBMN68_74)

312. TO3000323
   H2O [internal] + Alditol [external] + Adenosine 5'-triphosphate [internal] => adenosine 5'-diphosphate [internal] + Phosphoric acid [internal] + Alditol [internal]
   Genes: (BBMN68_1728 and BBMN68_1726 and BBMN68_1727) or (BBMN68_77 and BBMN68_76 and BBMN68_75 and BBMN68_74)

313. TO3000324
   H2O [internal] + glycolaldehyde [external] + Adenosine 5'-triphosphate [internal] => glycolaldehyde [internal] + adenosine 5'-diphosphate [internal] + Phosphoric acid [internal]
   Genes: (BBMN68_1728 and BBMN68_1726 and BBMN68_1727) or (BBMN68_77 and BBMN68_76 and BBMN68_75 and BBMN68_74)

314. TO3000318
   H2O [internal] + d-ribose [external] + Adenosine 5'-triphosphate [internal] => d-ribose [internal] + adenosine 5'-diphosphate [internal] + Phosphoric acid [internal]
   Genes: (BBMN68_1728 and BBMN68_1726 and BBMN68_1727) or (BBMN68_77 and BBMN68_76 and BBMN68_75 and BBMN68_74)

315. TO1000342
   n-acetylornithine [external] + H+ [external] => H+ [internal] + n-acetylornithine [internal]
   Genes: BBMN68_512 or BBMN68_1448 or BBMN68_911 or BBMN68_1593

316. TO3000319
   H2O [internal] + Adenosine 5'-triphosphate [internal] + l-2,3-dihydroxypropionaldehyde [external] => adenosine 5'-diphosphate [internal] + Phosphoric acid [internal] + l-2,3-dihydroxypropionaldehyde [internal]
   Genes: (BBMN68_1728 and BBMN68_1726 and BBMN68_1727) or (BBMN68_77 and BBMN68_76 and BBMN68_75 and BBMN68_74)

317. TO3000316
   H2O [internal] + Adenosine 5'-triphosphate [internal] + adonitol [external] => adenosine 5'-diphosphate [internal] + Phosphoric acid [internal] + adonitol [internal]
   Genes: (BBMN68_1728 and BBMN68_1726 and BBMN68_1727) or (BBMN68_77 and BBMN68_76 and BBMN68_75 and BBMN68_74)

318. TO1000346
   aspartate beta-semialdehyde [external] + H+ [external] => H+ [internal] + aspartate beta-semialdehyde [internal]
   Genes: BBMN68_512 or BBMN68_1448 or BBMN68_911 or BBMN68_1593

319. TO1000343
   n-carbamoyl-l-aspartate [external] + H+ [external] => n-carbamoyl-l-aspartate [internal] + H+ [internal]
   Genes: BBMN68_512 or BBMN68_1448 or BBMN68_911 or BBMN68_1593

320. TO1000344
   N-Formimidoyl-L-glutamate [external] + H+ [external] => H+ [internal] + N-Formimidoyl-L-glutamate [internal]
   Genes: BBMN68_512 or BBMN68_1448 or BBMN68_911 or BBMN68_1593

321. TI3002453
   H2O [internal] + Bile salt [internal] + Adenosine 5'-triphosphate [internal] => Bile salt [external] + adenosine 5'-diphosphate [internal] + Phosphoric acid [internal]
   Genes: BBMN68_1473 or BBMN68_1460

322. TI0012785
   4-Hydroxy-3-polyprenylbenzoate [internal] => 4-Hydroxy-3-polyprenylbenzoate [external]
   Genes: BBMN68_208

323. TO1000886
   d-3-aminoisobutanoate [external] + H+ [external] => H+ [internal] + d-3-aminoisobutanoate [internal]
   Genes: BBMN68_512 or BBMN68_1448 or BBMN68_911 or BBMN68_1593

324. TR0020429
   cobalt [internal] <=> cobalt [external]
   Genes: BBMN68_1252

325. TO1001759
   N-Acyl-L-aspartate [external] + H+ [external] => H+ [internal] + N-Acyl-L-aspartate [internal]
   Genes: BBMN68_512 or BBMN68_1448 or BBMN68_911 or BBMN68_1593

326. TI3000296
   H2O [internal] + 5-L-Glutamyl-L-cysteinylglycine [internal] + Adenosine 5'-triphosphate [internal] => adenosine 5'-diphosphate [internal] + Phosphoric acid [internal] + 5-L-Glutamyl-L-cysteinylglycine [external]
   Genes: BBMN68_1473

327. TO1002613
   N,N-Dimethylhistidine [external] + H+ [external] => N,N-Dimethylhistidine [internal] + H+ [internal]
   Genes: BBMN68_512 or BBMN68_1448 or BBMN68_911 or BBMN68_1593

328. TO1001764
   N-Methyl-L-alanine [external] + H+ [external] => H+ [internal] + N-Methyl-L-alanine [internal]
   Genes: BBMN68_512 or BBMN68_1448 or BBMN68_911 or BBMN68_1593

329. TO1002611
   N-Acetyl-alpha-D-glucosamine 1-phosphate [external] + H+ [external] => N-Acetyl-alpha-D-glucosamine 1-phosphate [internal] + H+ [internal]
   Genes: BBMN68_1664

330. TO1000417
   L-Arabinitol [external] + H+ [external] => L-Arabinitol [internal] + H+ [internal]
   Genes: BBMN68_1664

331. TO1001757
   n-acetylmuramic acid [external] + H+ [external] => H+ [internal] + n-acetylmuramic acid [internal]
   Genes: BBMN68_1664

332. TO1001756
   N-Acetylmethionine [external] + H+ [external] => H+ [internal] + N-Acetylmethionine [internal]
   Genes: BBMN68_512 or BBMN68_1448 or BBMN68_911 or BBMN68_1593

333. TO1001754
   H+ [external] + N-Acetyl-L-leucine [external] => N-Acetyl-L-leucine [internal] + H+ [internal]
   Genes: BBMN68_512 or BBMN68_1448 or BBMN68_911 or BBMN68_1593

334. TO1022637
   alpha-L-Fucopyranose [external] + H+ [external] => alpha-L-Fucopyranose [internal] + H+ [internal]
   Genes: BBMN68_1664

335. TO1000848
   N(pi)-Methyl-L-histidine [external] + H+ [external] => H+ [internal] + N(pi)-Methyl-L-histidine [internal]
   Genes: BBMN68_512 or BBMN68_1448 or BBMN68_911 or BBMN68_1593

336. TO1011985
   trna guanine [external] + H+ [external] => trna guanine [internal] + H+ [internal]
   Genes: BBMN68_632

337. TR0009695
   Sr2 [external] <=> Sr2 [internal]
   Genes: BBMN68_1252

338. TR0009693
   barium ion [internal] <=> barium ion [external]
   Genes: BBMN68_1252

339. TO0015466
   fructoselysine [external] => fructoselysine [internal]
   Genes: BBMN68_1304

340. TO1008350
   H+ [external] + l-threo-3-hydroxyaspartate [external] => l-threo-3-hydroxyaspartate [internal] + H+ [internal]
   Genes: BBMN68_512 or BBMN68_1448 or BBMN68_911 or BBMN68_1593

341. TO1000858
   L-Glutamate gamma-semialdehyde [external] + H+ [external] => L-Glutamate gamma-semialdehyde [internal] + H+ [internal]
   Genes: BBMN68_512 or BBMN68_1448 or BBMN68_911 or BBMN68_1593

342. TO1020452
   azaserine [external] + H+ [external] => azaserine [internal] + H+ [internal]
   Genes: BBMN68_512 or BBMN68_1448 or BBMN68_911 or BBMN68_1593

343. TO1000809
   o-phospho-l-homoserine [external] + H+ [external] => H+ [internal] + o-phospho-l-homoserine [internal]
   Genes: BBMN68_512 or BBMN68_1448 or BBMN68_911 or BBMN68_1593

344. TR0011574
   molybdate [internal] <=> molybdate [external]
   Genes: BBMN68_1252

345. TI3002053
   H2O [internal] + Adenosine 5'-triphosphate [internal] + acriflavine [internal] => adenosine 5'-diphosphate [internal] + Phosphoric acid [internal] + acriflavine [external]
   Genes: BBMN68_1459 and BBMN68_1460

346. TO1005263
   beta-d-glucosamine [external] + H+ [external] => beta-d-glucosamine [internal] + H+ [internal]
   Genes: BBMN68_1664

347. TO1005266
   quinovose [external] + H+ [external] => quinovose [internal] + H+ [internal]
   Genes: BBMN68_1664

348. TO1005267
   Ribose [external] + H+ [external] => Ribose [internal] + H+ [internal]
   Genes: BBMN68_1664

349. TO1005269
   beta-D-Sedoheptulopyranose [external] + H+ [external] => beta-D-Sedoheptulopyranose [internal] + H+ [internal]
   Genes: BBMN68_1664

350. TZ3101427
   H2O [internal] + K+ [external] + Adenosine 5'-triphosphate [internal] + H+ [internal] => K+ [internal] + adenosine 5'-diphosphate [internal] + Phosphoric acid [internal] + H+ [external]
   Genes: BBMN68_1413

351. TR0000421
   Triphosphoric acid [internal] <=> Triphosphoric acid [external]
   Genes: BBMN68_1252

352. TO1000832
   2-Acetamido-2-deoxy-D-galactose [external] + H+ [external] => H+ [internal] + 2-Acetamido-2-deoxy-D-galactose [internal]
   Genes: BBMN68_1664

353. TO1011953
   Elongation factor 2 diphthamide [external] + H+ [external] => H+ [internal] + Elongation factor 2 diphthamide [internal]
   Genes: BBMN68_512 or BBMN68_1448 or BBMN68_911 or BBMN68_1593

354. TR0009225
   boric acid [internal] <=> boric acid [external]
   Genes: BBMN68_1252

355. TO1000822
   O-Succinyl-L-homoserine [external] + H+ [external] => H+ [internal] + O-Succinyl-L-homoserine [internal]
   Genes: BBMN68_512 or BBMN68_1448 or BBMN68_911 or BBMN68_1593

356. TO1016352
   1,5-anhydro-d-mannitol [external] + H+ [external] => 1,5-anhydro-d-mannitol [internal] + H+ [internal]
   Genes: BBMN68_1664

357. TI0009557
   4-AP [internal] => 4-AP [external]
   Genes: BBMN68_208

358. TO1003063
   3-aminoisobutanoate [external] + H+ [external] => H+ [internal] + 3-aminoisobutanoate [internal]
   Genes: BBMN68_512 or BBMN68_1448 or BBMN68_911 or BBMN68_1593

359. TI0000722
   o-acetyl-l-serine [internal] => o-acetyl-l-serine [external]
   Genes: BBMN68_1304

360. TO1000092
   uracil [external] + H+ [external] => uracil [internal] + H+ [internal]
   Genes: BBMN68_632 or BBMN68_653

361. TR1000092
   uracil [external] + H+ [external] <=> uracil [internal] + H+ [internal]
   Genes: BBMN68_653

362. TR0000048
   sulfate [internal] <=> sulfate [external]
   Genes: BBMN68_1252

363. TO1002279
   nomega,nomega-dimethyl-l-arginine [external] + H+ [external] => H+ [internal] + nomega,nomega-dimethyl-l-arginine [internal]
   Genes: BBMN68_512 or BBMN68_1448 or BBMN68_911 or BBMN68_1593

364. TR0000034
   Zn(II) [internal] <=> Zn(II) [external]
   Genes: BBMN68_1252

365. TO1000085
   beta-alanine [external] + H+ [external] => beta-alanine [internal] + H+ [internal]
   Genes: BBMN68_512 or BBMN68_1448 or BBMN68_911 or BBMN68_1452 or BBMN68_1593

366. TR1000085
   beta-alanine [external] + H+ [external] <=> beta-alanine [internal] + H+ [internal]
   Genes: BBMN68_512 or BBMN68_1448 or BBMN68_1452

367. TO1020917
   Thermospermine [external] + H+ [external] => Thermospermine [internal] + H+ [internal]
   Genes: BBMN68_512 or BBMN68_1448

368. TO1016443
   beta-D-Ribofuranose [external] + H+ [external] => H+ [internal] + beta-D-Ribofuranose [internal]
   Genes: BBMN68_1664

369. TO1020927
   1-dehydro-l-sorbose [external] + H+ [external] => 1-dehydro-l-sorbose [internal] + H+ [internal]
   Genes: BBMN68_1664

370. TR0000012
   diphosphate [internal] <=> diphosphate [external]
   Genes: BBMN68_1252

371. TR0000081
   Hydrogen sulfite [internal] <=> Hydrogen sulfite [external]
   Genes: BBMN68_1252

372. TO1001383
   d-erythrulose [external] + H+ [external] => H+ [internal] + d-erythrulose [internal]
   Genes: BBMN68_1664

373. TR0000075
   nitrite [internal] <=> nitrite [external]
   Genes: BBMN68_1252

374. TO1013370
   DNA containing guanine [external] + H+ [external] => DNA containing guanine [internal] + H+ [internal]
   Genes: BBMN68_632

375. TO1001395
   l-erythrulose [external] + H+ [external] => H+ [internal] + l-erythrulose [internal]
   Genes: BBMN68_1664

376. TO1002241
   d-mannosamine [external] + H+ [external] => H+ [internal] + d-mannosamine [internal]
   Genes: BBMN68_1664

377. TO1014652
   L-Gulose [external] + H+ [external] => L-Gulose [internal] + H+ [internal]
   Genes: BBMN68_1664

378. TO1002674
   3-amino-3-(4-hydroxyphenyl)propanoate [external] + H+ [external] => 3-amino-3-(4-hydroxyphenyl)propanoate [internal] + H+ [internal]
   Genes: BBMN68_512 or BBMN68_1448 or BBMN68_911 or BBMN68_1593

379. TO1000492
   N-Acetyl-D-mannosamine [external] + H+ [external] => N-Acetyl-D-mannosamine [internal] + H+ [internal]
   Genes: BBMN68_1664

380. TO1000019
   s-adenosylhomocysteine [external] + H+ [external] => s-adenosylhomocysteine [internal] + H+ [internal]
   Genes: BBMN68_512 or BBMN68_1448 or BBMN68_911 or BBMN68_1593

381. TO1000017
   s-adenosyl-l-methionine [external] + H+ [external] => s-adenosyl-l-methionine [internal] + H+ [internal]
   Genes: BBMN68_512 or BBMN68_1448 or BBMN68_911 or BBMN68_1593

382. TI3001661
   H2O [internal] + Dichlorodiphenyltrichloroethane [internal] + Adenosine 5'-triphosphate [internal] => Dichlorodiphenyltrichloroethane [external] + adenosine 5'-diphosphate [internal] + Phosphoric acid [internal]
   Genes: BBMN68_1460

383. TO1002218
   N-Acetyl-L-phenylalanine [external] + H+ [external] => H+ [internal] + N-Acetyl-L-phenylalanine [internal]
   Genes: BBMN68_512 or BBMN68_1448 or BBMN68_911 or BBMN68_1593

384. TR0000099
   Hydrochloric acid [internal] <=> Hydrochloric acid [external]
   Genes: BBMN68_1252

385. TO1003530
   L-4-Hydroxyglutamate semialdehyde [external] + H+ [external] => L-4-Hydroxyglutamate semialdehyde [internal] + H+ [internal]
   Genes: BBMN68_512 or BBMN68_1448 or BBMN68_911 or BBMN68_1593

386. TO1002202
   D-4-Hydroxyphenylglycine [external] + H+ [external] => D-4-Hydroxyphenylglycine [internal] + H+ [internal]
   Genes: BBMN68_512 or BBMN68_1448 or BBMN68_911 or BBMN68_1593

387. TR1015142
   Asparagine [external] + H+ [external] <=> H+ [internal] + Asparagine [internal]
   Genes: BBMN68_512 or BBMN68_1448

388. TO1001307
   d-arabinol [external] + H+ [external] => H+ [internal] + d-arabinol [internal]
   Genes: BBMN68_1664

389. TO1001771
   n6-methyl-l-lysine [external] + H+ [external] => H+ [internal] + n6-methyl-l-lysine [internal]
   Genes: BBMN68_512 or BBMN68_1448 or BBMN68_911 or BBMN68_1593

390. TO1001770
   N6-Acetyl-L-lysine [external] + H+ [external] => H+ [internal] + N6-Acetyl-L-lysine [internal]
   Genes: BBMN68_512 or BBMN68_1448 or BBMN68_911 or BBMN68_1593

391. TO1000448
   H+ [external] + d-glyceraldehyde [external] => d-glyceraldehyde [internal] + H+ [internal]
   Genes: BBMN68_1664

392. TO1001792
   2-Dehydro-D-glucose [external] + H+ [external] => 2-Dehydro-D-glucose [internal] + H+ [internal]
   Genes: BBMN68_1664

393. TR0003166
   hypophosphorous acid [internal] <=> hypophosphorous acid [external]
   Genes: BBMN68_1252

394. TR0017321
   Rb [internal] <=> Rb [external]
   Genes: BBMN68_1252

395. TO1000467
   3-Sulphino-L-alanine [external] + H+ [external] => H+ [internal] + 3-Sulphino-L-alanine [internal]
   Genes: BBMN68_512 or BBMN68_1448 or BBMN68_911 or BBMN68_1593

396. TI3000148
   H2O [internal] + Adenosine 5'-triphosphate [internal] + Hoe 33342 [internal] => Hoe 33342 [external] + adenosine 5'-diphosphate [internal] + Phosphoric acid [internal]
   Genes: (BBMN68_1459 and BBMN68_1460) or (BBMN68_1473 and BBMN68_1472) or (BBMN68_1797 and BBMN68_1460)

397. TI3000145
   H2O [internal] + Adenosine 5'-triphosphate [internal] + mitoxantrone [internal] => mitoxantrone [external] + adenosine 5'-diphosphate [internal] + Phosphoric acid [internal]
   Genes: (BBMN68_1473 and BBMN68_1472) or BBMN68_1797 or BBMN68_1460

398. TI3000154
   H2O [internal] + rhodamine 6g [internal] + Adenosine 5'-triphosphate [internal] => rhodamine 6g [external] + adenosine 5'-diphosphate [internal] + Phosphoric acid [internal]
   Genes: BBMN68_1460

399. TR0017155
   Peroxynitrite [internal] <=> Peroxynitrite [external]
   Genes: BBMN68_1252

400. TI1000076
   H+ [internal] + Sucrose [internal] => Sucrose [external] + H+ [external]
   Genes: BBMN68_152

401. TO1000540
   Trimethylammonioacetate [external] + H+ [external] => Trimethylammonioacetate [internal] + H+ [internal]
   Genes: BBMN68_1264

402. TI0012642
   6-sulfo-alpha-d-glucosyl-1,6-alpha-d-glucosyl-1,6-alpha-d-glucosyl-1,3-1-o-alkyl-2-o-acylglycerol [internal] => 6-sulfo-alpha-d-glucosyl-1,6-alpha-d-glucosyl-1,6-alpha-d-glucosyl-1,3-1-o-alkyl-2-o-acylglycerol [external]
   Genes: BBMN68_208

403. TR1000151
   5-Methyluracil [external] + H+ [external] <=> H+ [internal] + 5-Methyluracil [internal]
   Genes: BBMN68_653

404. TO1000923
   3-Hydroxy-N6,N6,N6-trimethyl-L-lysine [external] + H+ [external] => H+ [internal] + 3-Hydroxy-N6,N6,N6-trimethyl-L-lysine [internal]
   Genes: BBMN68_512 or BBMN68_1448 or BBMN68_911 or BBMN68_1593

405. TO1003193
   3-Keto-beta-D-galactose [external] + H+ [external] => H+ [internal] + 3-Keto-beta-D-galactose [internal]
   Genes: BBMN68_1664

406. TR0001622
   trimetaphosphoric acid [internal] <=> trimetaphosphoric acid [external]
   Genes: BBMN68_1252

407. TO1016473
   DL-Formylisoglutamine [external] + H+ [external] => H+ [internal] + DL-Formylisoglutamine [internal]
   Genes: BBMN68_512 or BBMN68_1448 or BBMN68_911 or BBMN68_1593

408. TO1015142
   Asparagine [external] + H+ [external] => H+ [internal] + Asparagine [internal]
   Genes: BBMN68_512 or BBMN68_1448

409. TI0000613
   16-Hexadecanol [internal] => 16-Hexadecanol [external]
   Genes: BBMN68_208

410. TO1000909
   1-Aminocyclopropane-1-carboxylic acid [external] + H+ [external] => H+ [internal] + 1-Aminocyclopropane-1-carboxylic acid [internal]
   Genes: BBMN68_512 or BBMN68_1448 or BBMN68_911 or BBMN68_1593

411. TO1004039
   Erythronolide B [external] + H+ [external] => Erythronolide B [internal] + H+ [internal]
   Genes: BBMN68_849

412. TO1017403
   L-Homomethionine [external] + H+ [external] => H+ [internal] + L-Homomethionine [internal]
   Genes: BBMN68_512 or BBMN68_1448 or BBMN68_911 or BBMN68_1593

413. TO3000156
   H2O [internal] + erythrite [external] + Adenosine 5'-triphosphate [internal] => erythrite [internal] + adenosine 5'-diphosphate [internal] + Phosphoric acid [internal]
   Genes: (BBMN68_1728 and BBMN68_1726 and BBMN68_1727) or (BBMN68_77 and BBMN68_76 and BBMN68_75 and BBMN68_74)

414. TO3000157
   H2O [internal] + Adenosine 5'-triphosphate [internal] + Deoxynojirimycin [external] => Deoxynojirimycin [internal] + adenosine 5'-diphosphate [internal] + Phosphoric acid [internal]
   Genes: (BBMN68_1728 and BBMN68_1726 and BBMN68_1727) or (BBMN68_77 and BBMN68_76 and BBMN68_75 and BBMN68_74)

415. TO1017407
   L-Dihomomethionine [external] + H+ [external] => L-Dihomomethionine [internal] + H+ [internal]
   Genes: BBMN68_512 or BBMN68_1448 or BBMN68_911 or BBMN68_1593

416. TO3000159
   H2O [internal] + Adenosine 5'-triphosphate [internal] + d-mannosamine [external] => adenosine 5'-diphosphate [internal] + Phosphoric acid [internal] + d-mannosamine [internal]
   Genes: (BBMN68_1728 and BBMN68_1726 and BBMN68_1727) or (BBMN68_77 and BBMN68_76 and BBMN68_75 and BBMN68_74)

417. TO1001068
   L-Xylofuranose [external] + H+ [external] => L-Xylofuranose [internal] + H+ [internal]
   Genes: BBMN68_1664

418. TO1001066
   L-Iditol [external] + H+ [external] => H+ [internal] + L-Iditol [internal]
   Genes: BBMN68_1664

419. TO1001056
   D-Apiose [external] + H+ [external] => D-Apiose [internal] + H+ [internal]
   Genes: BBMN68_1664

420. TO1001057
   D-Iditol [external] + H+ [external] => D-Iditol [internal] + H+ [internal]
   Genes: BBMN68_1664

421. TO1001055
   D-Allose [external] + H+ [external] => D-Allose [internal] + H+ [internal]
   Genes: BBMN68_1664

422. TO1017423
   L-Hexahomomethionine [external] + H+ [external] => H+ [internal] + L-Hexahomomethionine [internal]
   Genes: BBMN68_512 or BBMN68_1448 or BBMN68_911 or BBMN68_1593

423. TO1017411
   Trihomomethionine [external] + H+ [external] => H+ [internal] + Trihomomethionine [internal]
   Genes: BBMN68_512 or BBMN68_1448 or BBMN68_911 or BBMN68_1593

424. TO1017419
   l-pentahomomethionine [external] + H+ [external] => l-pentahomomethionine [internal] + H+ [internal]
   Genes: BBMN68_512 or BBMN68_1448 or BBMN68_911 or BBMN68_1593

425. TO1017415
   Tetrahomomethionine [external] + H+ [external] => H+ [internal] + Tetrahomomethionine [internal]
   Genes: BBMN68_512 or BBMN68_1448 or BBMN68_911 or BBMN68_1593

426. TO3000190
   H2O [internal] + Adenosine 5'-triphosphate [internal] + beta-l-oleandropyranose [external] => adenosine 5'-diphosphate [internal] + Phosphoric acid [internal] + beta-l-oleandropyranose [internal]
   Genes: (BBMN68_1728 and BBMN68_1726 and BBMN68_1727) or (BBMN68_77 and BBMN68_76 and BBMN68_75 and BBMN68_74)

427. TO3000191
   H2O [internal] + l-fuculose [external] + Adenosine 5'-triphosphate [internal] => l-fuculose [internal] + adenosine 5'-diphosphate [internal] + Phosphoric acid [internal]
   Genes: (BBMN68_1728 and BBMN68_1726 and BBMN68_1727) or (BBMN68_77 and BBMN68_76 and BBMN68_75 and BBMN68_74)

428. TO3000197
   H2O [internal] + D-Apiose [external] + Adenosine 5'-triphosphate [internal] => D-Apiose [internal] + adenosine 5'-diphosphate [internal] + Phosphoric acid [internal]
   Genes: (BBMN68_1728 and BBMN68_1726 and BBMN68_1727) or (BBMN68_77 and BBMN68_76 and BBMN68_75 and BBMN68_74)

429. TO3000195
   H2O [internal] + N-Acyl-D-mannosamine [external] + Adenosine 5'-triphosphate [internal] => N-Acyl-D-mannosamine [internal] + adenosine 5'-diphosphate [internal] + Phosphoric acid [internal]
   Genes: (BBMN68_1728 and BBMN68_1726 and BBMN68_1727) or (BBMN68_77 and BBMN68_76 and BBMN68_75 and BBMN68_74)

430. TO3000198
   H2O [internal] + Ribulose [external] + Adenosine 5'-triphosphate [internal] => Ribulose [internal] + adenosine 5'-diphosphate [internal] + Phosphoric acid [internal]
   Genes: (BBMN68_1728 and BBMN68_1726 and BBMN68_1727) or (BBMN68_77 and BBMN68_76 and BBMN68_75 and BBMN68_74)

431. TO3000199
   H2O [internal] + Adenosine 5'-triphosphate [internal] + n-acetyl-beta-d-galactosaminyl-r [external] => adenosine 5'-diphosphate [internal] + n-acetyl-beta-d-galactosaminyl-r [internal] + Phosphoric acid [internal]
   Genes: (BBMN68_1728 and BBMN68_1726 and BBMN68_1727) or (BBMN68_77 and BBMN68_76 and BBMN68_75 and BBMN68_74)

432. TO1001029
   7-aminomethyl-7-carbaguanine [external] + H+ [external] => H+ [internal] + 7-aminomethyl-7-carbaguanine [internal]
   Genes: BBMN68_632

433. TO3000182
   H2O [internal] + D-talo-Hexose [external] + Adenosine 5'-triphosphate [internal] => D-talo-Hexose [internal] + adenosine 5'-diphosphate [internal] + Phosphoric acid [internal]
   Genes: (BBMN68_1728 and BBMN68_1726 and BBMN68_1727) or (BBMN68_77 and BBMN68_76 and BBMN68_75 and BBMN68_74)

434. TO3000180
   H2O [internal] + Adenosine 5'-triphosphate [internal] + Sorbose [external] => Sorbose [internal] + adenosine 5'-diphosphate [internal] + Phosphoric acid [internal]
   Genes: (BBMN68_1728 and BBMN68_1726 and BBMN68_1727) or (BBMN68_77 and BBMN68_76 and BBMN68_75 and BBMN68_74)

435. TO3000188
   H2O [internal] + 3-Deoxy-D-fucose [external] + Adenosine 5'-triphosphate [internal] => 3-Deoxy-D-fucose [internal] + adenosine 5'-diphosphate [internal] + Phosphoric acid [internal]
   Genes: (BBMN68_1728 and BBMN68_1726 and BBMN68_1727) or (BBMN68_77 and BBMN68_76 and BBMN68_75 and BBMN68_74)

436. TR0001281
   Trithionate [internal] <=> Trithionate [external]
   Genes: BBMN68_1252

437. TO1001490
   beta-d-mannose [external] + H+ [external] => beta-d-mannose [internal] + H+ [internal]
   Genes: BBMN68_1664

438. TO3000170
   H2O [internal] + Adenosine 5'-triphosphate [internal] + 3-Keto-beta-D-galactose [external] => adenosine 5'-diphosphate [internal] + Phosphoric acid [internal] + 3-Keto-beta-D-galactose [internal]
   Genes: (BBMN68_1728 and BBMN68_1726 and BBMN68_1727) or (BBMN68_77 and BBMN68_76 and BBMN68_75 and BBMN68_74)

439. TO3000171
   H2O [internal] + D-Allose [external] + Adenosine 5'-triphosphate [internal] => D-Allose [internal] + adenosine 5'-diphosphate [internal] + Phosphoric acid [internal]
   Genes: (BBMN68_1728 and BBMN68_1726 and BBMN68_1727) or (BBMN68_77 and BBMN68_76 and BBMN68_75 and BBMN68_74)